Salmonella_consensus_build_1 - 99287 (wbryant/incognito): Murein Biosynthesis
Organism: Salmonella enterica subsp. enterica serovar Typhimurium str. LT2
15 reactions and 9 genes.

reaction | equation | compartment | EC | gene rule | PMID
murein polymerizing transglycosylase | 2 Undecaprenyl-diphospho-N-acetylmuramoyl-N-acetylglucosamine-L-ala-D-glu-meso-2-6-diaminopimeloyl-D-ala-D-ala [cytosol] → two-linked-disacharide-pentapeptide-murein-units-uncrosslinked-middle-of-chain [periplasm] + 2 H [cytosol] + 2 Undecaprenyl-diphosphate [cytosol] | several | - | pbpC or mrcB or mrcA | -
murein crosslinking transpeptidase 1A A2pm D ala  periplasm | two-linked-disacharide-pentapeptide-murein-units-uncrosslinked-middle-of-chain → D-Alanine + two-disacharide-linked-murein-units-pentapeptide-crosslinked-tetrapeptide-A2pm-D-ala--middle-of-chain | periplasm | - | ftsI or mrdA or mrcB or mrcA | -
murein D D carboxypeptidase murein5px4p  periplasm | H2O + two-disacharide-linked-murein-units-pentapeptide-crosslinked-tetrapeptide-A2pm-D-ala--middle-of-chain → D-Alanine + two-disacharide-linked-murein-units-tetrapeptide-corsslinked-tetrapeptide-A2pm-D-ala--middle-of-chain | periplasm | 3.4.16.4 | dacA or dacB or dacC or dacD | -
murein L D carboxypeptidase murein5px4p  periplasm | H2O + two-disacharide-linked-murein-units-pentapeptide-crosslinked-tetrapeptide-A2pm-D-ala--middle-of-chain → D-Alanyl-D-alanine + two-disacharide-linked-murein-units-tripeptide-crosslinked-tetrapeptide-A2pm-D-ala--middle-of-chain | periplasm | 3.4.17.13 | - | -
murein crosslinking transpeptidase 1B A2pm A2pm  periplasm | two-linked-disacharide-pentapeptide-murein-units-uncrosslinked-middle-of-chain → D-Alanyl-D-alanine + two-disacharide-linked-murein-units-pentapeptide-corsslinked-tripeptide-A2pm-A2pm--middle-of-chain | periplasm | - | mrcB or mrcA | -
murein L D carboxypeptidase murein5px3p  periplasm | H2O + two-disacharide-linked-murein-units-pentapeptide-corsslinked-tripeptide-A2pm-A2pm--middle-of-chain → D-Alanyl-D-alanine + two-disacharide-linked-murein-units-tripeptide-crosslinked-tripeptide-A2pm-A2pm--middle-of-chain | periplasm | 3.4.17.13 | - | -
murein D D carboxypeptidase murein5p5p  periplasm | H2O + two-linked-disacharide-pentapeptide-murein-units-uncrosslinked-middle-of-chain → D-Alanine + two-linked-disacharide-pentapeptide-and-tetrapeptide-murein-units-uncrosslinked-middle-of-chain | periplasm | 3.4.16.4 | dacA or dacB or dacC or dacD | -
murein D D carboxypeptidase murein5p4p  periplasm | H2O + two-linked-disacharide-pentapeptide-and-tetrapeptide-murein-units-uncrosslinked-middle-of-chain → D-Alanine + two-linked-disacharide-tetrapeptide-murein-units-uncrosslinked-middle-of-chain | periplasm | 3.4.16.4 | dacA or dacB or dacC or dacD | -
murein L D carboxypeptidase murein4p4p  periplasm | H2O + two-linked-disacharide-tetrapeptide-murein-units-uncrosslinked-middle-of-chain → D-Alanine + two-linked-disacharide-tetrapeptide-and-tripeptide-murein-units-uncrosslinked-middle-of-chain | periplasm | 3.4.17.13 | - | -
murein L D carboxypeptidase murein4p3p  periplasm | H2O + two-linked-disacharide-tetrapeptide-and-tripeptide-murein-units-uncrosslinked-middle-of-chain → D-Alanine + two-linked-disacharide-tripeptide-murein-units-uncrosslinked-middle-of-chain | periplasm | 3.4.17.13 | - | -
murein L D carboxypeptidase murein5p5p  periplasm | H2O + two-linked-disacharide-pentapeptide-murein-units-uncrosslinked-middle-of-chain → D-Alanyl-D-alanine + two-linked-disacharide-pentapeptide-and-tripeptide-murein-units-uncrosslinked-middle-of-chain | periplasm | 3.4.17.13 | - | -
murein D D carboxypeptidase murein5p3p  periplasm | H2O + two-linked-disacharide-pentapeptide-and-tripeptide-murein-units-uncrosslinked-middle-of-chain → D-Alanine + two-linked-disacharide-tetrapeptide-and-tripeptide-murein-units-uncrosslinked-middle-of-chain | periplasm | 3.4.16.4 | dacA or dacB or dacC or dacD | -
murein polymerizing transglycosylase 2 three linked units | two-linked-disacharide-pentapeptide-murein-units-uncrosslinked-middle-of-chain [periplasm] + Undecaprenyl-diphospho-N-acetylmuramoyl-N-acetylglucosamine-L-ala-D-glu-meso-2-6-diaminopimeloyl-D-ala-D-ala [cytosol] → H [cytosol] + Undecaprenyl-diphosphate [cytosol] + three-linked-disacharide-pentapeptide-murein-units-uncrosslinked-middle-of-chain [periplasm] | several | - | mrcB or pbpC or mrcA | -
murein crosslinking transpeptidase 1A A2pm D ala  periplasm | three-linked-disacharide-pentapeptide-murein-units-uncrosslinked-middle-of-chain → three-disacharide-linked-murein-units-pentapeptide-crosslinked-tetrapeptide-A2pm-D-ala-tetrapeptide-corsslinked-tetrapeptide-A2pm-D-ala--middle-of-chain + 2 D-Alanine | periplasm | - | ftsI or mrdA or mrcA or mrcB | -
murein D D carboxypeptidase murein5px4px4p  periplasm | H2O + three-disacharide-linked-murein-units-pentapeptide-crosslinked-tetrapeptide-A2pm-D-ala-tetrapeptide-corsslinked-tetrapeptide-A2pm-D-ala--middle-of-chain → D-Alanine + three-disacharide-linked-murein-units-tetrapeptide-crosslinked-tetrapeptide-A2pm-D-ala--tetrapeptide-corsslinked-tetrapeptide-A2pm-D-ala--middle-of-chain | periplasm | 3.4.16.4 | dacA or dacB or dacC or dacD | -